One subsystem of AGORA2 Escherichia coli MP021017 4, a genome-scale metabolic model of Escherichia coli MP021017 4, version 2.01: 38 reactions and 64 genes.

1. 6-phospho-beta-glucosidase, EC 3.2.1.86
   H2O + Salicin 6-phosphate -> 2-(Hydroxymethyl)phenol + D-Glucose 6-phosphate  (cytosol)
   Genes: WP_001688835.1 or ECMP0210174_RS21995 or ECMP0210174_RS17205 or WP_000110363.1 or WP_001410054.1

2. alpha-D-Glucose 6-phosphate ketol-isomerase, EC 5.3.1.9
   D-Glucose 6-phosphate <-> beta-D-glucose 6-phosphate  (cytosol)
   Genes: ECMP0210174_RS23560 or WP_000789986.1

3. beta-D-Glucose 6-phosphate ketol-isomerase, EC 5.3.1.9
   beta-D-glucose 6-phosphate <-> D-Fructose 6-phosphate  (cytosol)
   Genes: ECMP0210174_RS23560 or WP_000789986.1

4. Phosphofructokinase, EC 2.7.1.11
   ATP + D-Fructose 6-phosphate -> ADP + D-Fructose 1,6-bisphosphate + H+  (cytosol)
   Genes: 1116060.3.2055_23.peg or 1116060.3.4585_22.peg

5. Fructose-Bisphosphate Aldolase, EC 4.1.2.13
   D-Fructose 1,6-bisphosphate <-> Dihydroxyacetone phosphate + Glyceraldehyde 3-phosphate  (cytosol)
   Genes: 1116060.3.2478_4.peg or 1116060.3.3419_5.peg

6. Triose-Phosphate Isomerase, EC 5.3.1.1
   Dihydroxyacetone phosphate <-> Glyceraldehyde 3-phosphate  (cytosol)
   Genes: 1116060.3.4589_45.peg

7. Glyceraldehyde-3-Phosphate Dehydrogenase, EC 1.2.1.12, 1.2.1.59
   Glyceraldehyde 3-phosphate + NAD+ + phosphate <-> 3-Phospho-D-glyceroyl phosphate + H+ + NADH  (cytosol)
   Genes: 1116060.3.1635_11.peg

8. Acylphosphatase, EC 3.6.1.7
   3-Phospho-D-glyceroyl phosphate + H2O -> 3-Phospho-D-glycerate + H+ + phosphate  (cytosol)
   Genes: ECMP0210174_RS05780

9. Phosphoglycerate Kinase, EC 2.7.2.3
   3-Phospho-D-glycerate + ATP <-> 3-Phospho-D-glyceroyl phosphate + ADP  (cytosol)
   Genes: 1116060.3.3420_30.peg

10. Diphosphoglyceromutase, EC 5.4.2.4
   3-Phospho-D-glyceroyl phosphate <-> 2,3-bisphosphonato-D-glycerate(5-) + H+  (cytosol)
   Genes: ECMP0210174_RS12335

11. Phosphoglycerate Mutase, EC 5.4.2.1, 5.4.2.11, 5.4.2.12
   D-Glycerate 2-phosphate <-> 3-Phospho-D-glycerate  (cytosol)
   Genes: 1116060.3.180_33.peg or 1116060.3.4192_34.peg or 1116060.3.876_33.peg

12. Fructose-Bisphosphatase, EC 3.1.3.11
   D-Fructose 1,6-bisphosphate + H2O -> D-Fructose 6-phosphate + phosphate  (cytosol)
   Genes: 1116060.3.3424_10.peg or 1116060.3.4595_10.peg or 1116060.3.4924_8.peg

13. Glucose-6-Phosphate Isomerase, EC 5.3.1.9
   D-Glucose 6-phosphate <-> D-Fructose 6-phosphate  (cytosol)
   Genes: 1116060.3.4697_27.peg

14. phosphoglucomutase, EC 5.4.2.2
   beta D-Glucose 1-phosphate <-> beta-D-glucose 6-phosphate  (cytosol)
   Genes: (ECMP0210174_RS07785 or WP_000775794.1) or (WP_000775794.1 or ECMP0210174_RS07785)

15. Phosphoglucomutase, EC 5.4.2.2, 5.4.2.5, 5.4.2.8
   D-Glucose 1-phosphate <-> D-Glucose 6-phosphate  (cytosol)
   Genes: ECMP0210174_RS04005 or (WP_000775794.1 or ECMP0210174_RS07785)

16. Salicin 6 phosphate glucohydrolase, EC 3.2.1.86
   H2O + Salicin 6-phosphate -> 2-(Hydroxymethyl)phenol + beta-D-glucose 6-phosphate  (cytosol)
   Genes: ECMP0210174_RS16070 or (ECMP0210174_RS21995 or WP_001688835.1 or ECMP0210174_RS17205 or WP_001410054.1 or WP_000110363.1) or (WP_001688835.1 or ECMP0210174_RS21995 or ECMP0210174_RS17205 or WP_000110363.1 or WP_001410054.1)

17. Arbutin 6-phosphate glucohydrolase, EC 3.2.1.86
   Arbutin 6-phosphate + H2O -> D-Glucose 6-phosphate + Hydroquinone  (cytosol)
   Genes: ECMP0210174_RS21995 or WP_001688835.1 or ECMP0210174_RS17205 or WP_000110363.1 or WP_001410054.1

18. Arbutin 6-phosphate glucohydrolase, EC 3.2.1.86
   Arbutin 6-phosphate + H2O -> beta-D-glucose 6-phosphate + Hydroquinone  (cytosol)
   Genes: ECMP0210174_RS16070 or (WP_001410054.1 or WP_000110363.1 or ECMP0210174_RS21995 or WP_001688835.1 or ECMP0210174_RS17205) or (ECMP0210174_RS21995 or WP_001688835.1 or ECMP0210174_RS17205 or WP_001410054.1 or WP_000110363.1)

19. alpha-D-Hexose 1-phosphate 1,6-phosphomutase
   alpha-D-Hexose 1-phosphate <-> alpha-D-Hexose 6-phosphate  (cytosol)
   Genes: WP_000775794.1 or ECMP0210174_RS07785

20. alcohol dehydrogenase (ethanol), EC 1.1.1.1, 1.1.1.71
   Ethanol + NAD+ <-> Acetaldehyde + H+ + NADH  (cytosol)
   Genes: (ECMP0210174_RS20905 or ECMP0210174_RS07355 or ECMP0210174_RS08635 or ECMP0210174_RS02350 or WP_000855625.1 or ECMP0210174_RS24835 or WP_001058802.1) or (WP_001058802.1 or WP_000855625.1 or ECMP0210174_RS24835 or ECMP0210174_RS02350 or ECMP0210174_RS08635 or ECMP0210174_RS07355 or ECMP0210174_RS20905)

21. Aldehyde Dehydrogenase (Acetaldehyde, NAD), EC 1.2.1.3, 1.2.1.5
   Acetaldehyde + H2O + NAD+ -> Acetate + 2 H+ + NADH  (cytosol)
   Genes: WP_000115944.1 or WP_001359414.1 or WP_001075690.1 or WP_000153502.1

22. Acetyl Coenzyme A Synthetase, EC 6.2.1.1
   Acetate + ATP + CoA -> Acetyl-CoA + AMP + Diphosphate  (cytosol)
   Genes: WP_000078239.1 or ECMP0210174_RS23815

23. pyruvate dehydrogenase (dihydrolipoamide) reversible, EC 2.3.1.12
   S-Acetyldihydrolipoamide + CoA <-> Acetyl-CoA + dihydrolipoamide  (cytosol)
   Genes: ECMP0210174_RS01610

24. pyruvate dehydrogenase (dihydrolipoamide dehydrogenase), EC 1.8.1.4
   dihydrolipoamide + NAD+ -> H+ + lipoamide + NADH  (cytosol)
   Genes: ECMP0210174_RS01615 or ECMP0210174_RS01615

25. aldehyde dehydrogenase D glyceraldehyde NAD
   D-Glyceraldehyde + H2O + NAD+ -> D-glycerate + 2 H+ + NADH  (cytosol)
   Genes: WP_001075690.1 or WP_000153502.1 or WP_000115944.1 or WP_001359414.1

26. 6-phospho-beta-glucosidase, EC 3.2.1.86
   6-Phospho-beta-D-glucosyl-(1,4)-D-glucose + H2O -> D-Glucose 6-phosphate + D-glucose  (cytosol)
   Genes: (WP_000110363.1 or WP_001410054.1 or ECMP0210174_RS21995 or WP_001688835.1 or ECMP0210174_RS17205) or (ECMP0210174_RS21995 or WP_001688835.1 or ECMP0210174_RS17205 or WP_001410054.1 or WP_000110363.1)

27. aldose 1-epimerase (glucose), reversible, EC 5.1.3.3
   beta D-glucose <-> D-glucose  (cytosol)
   Genes: (WP_001410830.1 or WP_001685743.1 or ECMP0210174_RS04460) or ECMP0210174_RS04475

28. Hexokinase (D-Glucose:ATP), EC 2.7.1.1, 2.7.1.2
   ATP + D-glucose -> ADP + D-Glucose 6-phosphate + H+  (cytosol)
   Genes: ECMP0210174_RS14040 or WP_000170346.1

29. Enolase, EC 4.2.1.11
   D-Glycerate 2-phosphate <-> H2O + Phosphoenolpyruvate  (cytosol)
   Genes: 1116060.3.3255_3.peg

30. Pyruvate Kinase, EC 2.7.1.40
   ADP + H+ + Phosphoenolpyruvate -> ATP + Pyruvate  (cytosol)
   Genes: 1116060.3.1957_36.peg or 1116060.3.2195_36.peg

31. L-Lactate Dehydrogenase, EC 1.1.1.27
   L-lactate + NAD+ <-> H+ + NADH + Pyruvate  (cytosol)
   Genes: ECMP0210174_RS21020 or ECMP0210174_RS21020

32. phosphoenolpyruvate synthase, EC 2.7.9.2
   ATP + H2O + Pyruvate -> AMP + 2 H+ + Phosphoenolpyruvate + phosphate  (cytosol)
   Genes: ECMP0210174_RS10050 or WP_001409977.1

33. fructose-1-phosphate kinase, EC 2.7.1.56
   ATP + D-Fructose 1-phosphate -> ADP + D-Fructose 1,6-bisphosphate + H+  (cytosol)
   Genes: (unknown gene and (WP_000091263.1 or ECMP0210174_RS12970)) or (WP_001427167.1 or ECMP0210174_RS04465)

34. Glucose-1-phosphatase, irreversible
   D-Glucose 1-phosphate + H2O -> D-glucose + phosphate  (cytosol)
   Genes: ECMP0210174_RS05985

35. glucose-1-phosphate adenylyltransferase, EC 2.7.7.27
   ATP + D-Glucose 1-phosphate + H+ -> ADP alpha-D-glucoside(2-) + Diphosphate  (cytosol)
   Genes: unknown gene and (ECMP0210174_RS20020 or WP_001458315.1)

36. ATPD-glucose 6-phosphotransferase, EC 2.7.1.1
   ATP + beta D-glucose -> ADP + beta-D-glucose 6-phosphate + H+  (cytosol)
   Genes: ECMP0210174_RS14040 or WP_000170346.1

37. 3-Phospho-D-erythronate hydro-lyase
   3-Phospho-D-erythronate <-> H2O + Phosphoenol-4-deoxy-3-tetrulosonate  (cytosol)
   Genes: WP_001410598.1 or ECMP0210174_RS13465

38. Phosphofructokinase, EC 2.7.1.11
   ATP + D-Tagatose 6-phosphate -> ADP + H+ + D-Tagatose 1,6-biphosphate  (cytosol)
   Genes: ((ECMP0210174_RS12970 or WP_000091263.1) and unknown gene) or ECMP0210174_RS23005 or (WP_001427167.1 or ECMP0210174_RS04465)

Subsystem: Glycolysis/gluconeogenesis